Pathway: Sulfur cycle - Streptococcus dysgalactiae subsp. equisimilis ATCC 12394
KEGG pathway sdg01320
Organism: Streptococcus dysgalactiae subsp. equisimilis ATCC 12394 (Prokaryotes > Bacteria > Bacilli > Streptococcus)
The steps and any description are KEGG's general ones. This genome's genes are matched to them by orthology.
Class: Pathway map

[Reactions]
  Hydrogen sulfide => L-Cysteine. O-Acetyl-L-serine + Hydrogen sulfide <=> L-Cysteine + Acetate (R00897, EC 2.5.1.47). Catalysed by cysteine synthase: SDE12394_08430.

[Modules complete in this genome]
  Cysteine biosynthesis, serine => cysteine (M00021)
